Oxidative Phosphorylation in an organism or community that the file does not name
Subsystem of carveme_model (segrelab/GEM-atcc27126), a genome-scale metabolic model of an organism or community that the file does not name. It holds 11 reactions and 18 genes.
The model file names no subsystems; reactions are grouped by the subsystem or pathway that their identifiers have in BiGG, VMH, KEGG or MetaCyc, so a group may be only a fragment of its pathway.

- ADP [cytosol] + 4 H+ [periplasm] + Phosphate [cytosol] ⇌ ATP [cytosol] + H2O [cytosol] + 3 H+ [cytosol]. ATP synthase (four protons for one ATP) (periplasm) (EC 3.6.3.14), encoded by WP_012520217.1 or WP_014951449.1 or WP_014951452.1 or (WP_012520217.1 and WP_014951449.1 and WP_014951452.1) or (WP_014951449.1 and WP_014951451.1 and WP_014951452.1) or (WP_014951448.1 and WP_014951449.1 and WP_014951450.1 and WP_014951452.1). MetaNetX MNXR96136.
- ATP [cytosol] + Calcium [extracellular space] + H2O [cytosol] → ADP [cytosol] + Calcium [cytosol] + H+ [cytosol] + Phosphate [cytosol]. Calcium transport via ABC system (EC 3.6.3.8), no gene assigned. Rhea 18105, 18106; MetaNetX MNXR96434.
- 2 H+ [cytosol] + Menaquinol 8 [cytosol] + 0.5 O2 [cytosol] → H2O [cytosol] + 2 H+ [periplasm] + Menaquinone 8 [cytosol]. Cytochrome oxidase bd (menaquinol-8: 2 protons) (periplasm), encoded by WP_014951150.1 and WP_014951151.1. MetaNetX MNXR97032.
- 2 H+ [cytosol] + 0.5 O2 [cytosol] + Ubiquinol-8 [cytosol] → H2O [cytosol] + 2 H+ [periplasm] + Ubiquinone-8 [cytosol]. Cytochrome oxidase bd (ubiquinol-8: 2 protons) (periplasm), encoded by WP_014951150.1 and WP_014951151.1. MetaNetX MNXR97031.
- 4 H+ [cytosol] + 0.5 O2 [cytosol] + Ubiquinol-8 [cytosol] → H2O [cytosol] + 4 H+ [periplasm] + Ubiquinone-8 [cytosol]. Cytochrome oxidase bo3 (ubiquinol-8: 4 protons) (periplasm), encoded by WP_012520077.1 or WP_014951262.1. MetaNetX MNXR97036.
- Glycerol 3-phosphate + Ubiquinone-8 → Dihydroxyacetone phosphate + Ubiquinol-8 in the cytosol. Glycerol-3-phosphate dehydrogenase (ubiquinone-8), encoded by WP_014947889.1. Rhea 28751, 28752; MetaNetX MNXR99880.
- D-Lactate + Ubiquinone-8 → Pyruvate + Ubiquinol-8 in the cytosol. D-lactate dehydrogenase, encoded by WP_014950063.1. Rhea 29079, 29080; MetaNetX MNXR101039.
- ATP + Phosphate → ADP + Diphosphate in the cytosol. Polyphosphate kinase, encoded by WP_014948398.1.
- ATP + Diphosphate → ADP + Inorganic triphosphate in the cytosol. Polyphosphate kinase, encoded by WP_014948398.1.
- Ubiquinone-8 + Succinate → Fumarate + Ubiquinol-8 in the cytosol. Succinate dehydrogenase (irreversible), encoded by WP_014949446.1 or WP_014949447.1 or (WP_014949445.1 and WP_014949446.1). Rhea 29187, 29188; MetaNetX MNXR99641.
- H+ + NADPH + Oxidized thioredoxin → NADP+ + Reduced thioredoxin in the cytosol. Thioredoxin reductase (NADPH) (EC 1.6.4.5, 1.8.1.9), encoded by WP_012517074.1 or WP_014949336.1. KEGG R02016; MetaNetX MNXR104766.

Genes: WP_012520217.1, WP_014951449.1, WP_014951452.1, WP_014951451.1, WP_014951448.1, WP_014951450.1, WP_014951150.1, WP_014951151.1, WP_012520077.1, WP_014951262.1, WP_014947889.1, WP_014950063.1, WP_014948398.1, WP_014949446.1, WP_014949447.1, WP_014949445.1, WP_012517074.1, WP_014949336.1